Dimethyl Sulfoxide Electron Transfer (SMP0465352)

Organism: Neisseria macacae ATCC 33926
Category: Metabolite Pathway / Metabolic
Propagated by homology from SMP0001906

Description
The pathway can start in various spots. First step in this case starts with NADH interacting with a menaquinone oxidoreductase resulting in the release of a NADH and a hydrogen Ion, at the same time in the inner membrane a menaquinone interacts with 2 electrons and 2 hydrogen ions thus releasing a menaquinol. This allows for 4 hydrogen ions to be transferred from the cytosol to the periplasmic space. The menaquinol then interacts with a dimethyl sulfoxide reductase resulting in the release of 2 hydrogen ion and 2 electrons. At the same time dimethyl sulfoxide and 2 hydrogen ions interact with the enzyme resulting in the release of a dimethyl sulfide and a water molecule, this reaction happening in the periplasmic space. The second set of reactions starts with a hydrogen interacting with a menaquinone oxidoreductase resulting in the release of two electrons being released into the inner membrane which then react with with 2 hydrogen ion and a menaquinone to produce a menaquinol. This menaquinol then reacts with a trimethylamine N-oxide reductase following the same steps as mentioned before. The third set of reactions starts with with formate interacting with a formate dehydrogenase-O resulting in a release of carbon dioxide and a hydrogen ion, this releases 2 electrons that interact with a menaquinone and two hydrogen ions. This releases a menaquinol which then reacts with a trimethylamine N-oxide reductase following the same steps as mentioned before